Pathway: Degradation of aromatic compounds - Polynucleobacter arcticus
KEGG pathway pard01220
Organism: Polynucleobacter arcticus (Prokaryotes > Bacteria > Betaproteobacteria > Polynucleobacter)
Genes are placed on KEGG's reference pathway by orthology. The organism may not use every step.
Class: Pathway map

Microorganisms are known to be capable of degrading diverse chemical substances including man-made chemicals in the environment that are mostly aromatic compounds. This diagram illustrates combination patterns of reaction modules for biodegradation of aromatic compounds, consisting of three main types of ring dihydroxylation modules, followed by meta- or ortho-cleavage modules, together with an optional preprocessing module for converting methyl group to carboxyl group on the aromatic ring.

Reactions:
- 2-Hydroxymuconate <=> gamma-Oxalocrotonate (R03966, EC 5.3.2.6). Catalysed by 4-oxalocrotonate tautomerase: DN92_08345.
- 2-Hydroxy-5-methyl-cis,cis-muconate <=> 2-Oxo-5-methyl-cis-muconate (R05389, EC 5.3.2.6). Catalysed by 4-oxalocrotonate tautomerase: DN92_08345.
- 2-Oxo-2,3-dihydrofuran-5-acetate => 3-Oxoadipate. 2-Oxo-2,3-dihydrofuran-5-acetate + H2O <=> 3-Oxoadipate (R02991, EC 3.1.1.24). Catalysed by 3-oxoadipate enol-lactonase: pcaD (DN92_03930).
- 2-Carboxy-2,5-dihydro-5-oxofuran-2-acetate => 2-Oxo-2,3-dihydrofuran-5-acetate. 2-Carboxy-2,5-dihydro-5-oxofuran-2-acetate <=> 2-Oxo-2,3-dihydrofuran-5-acetate + CO2 (R03470, EC 4.1.1.44). Catalysed by 4-carboxymuconolactone decarboxylase: DN92_06195.
- epsilon-Caprolactone => 6-Hydroxyhexanoic acid. epsilon-Caprolactone + H2O <=> 6-Hydroxyhexanoic acid (R03751, EC 3.1.1.17). Catalysed by gluconolactonase: DN92_02165.
